Eubacterium_12 (cgj-tang/MAMBO_MCMC_run): Exchange and demand reactions
Organism: an organism or community that the file does not name
86 reactions.

Boundary reactions, extracellular_0, both ways: met-L-ala-L; L-Valine; Ala-Leu; Mg; Gly-Cys; Na+; L-Glutamate; Gly-Tyr; Sulfate; Dulcose; Mn2+; Cys-Gly; ala-L-glu-L; D-Glucose; gly-asp-L; D-Fructose; Salicin; H2S2O3; Ala-His; Gly-Leu; ala-L-asp-L; D-Mannitol; Sorbitol; Ala-Gln; L-Isoleucine; L-Leucine; H+; Fe2+; Cl-; gly-glu-L; GLUM; Zn2+; Gly-Gln; gly-asn-L; Cd2+; fe3; Hg2+; L-alanylglycine; N-Acetyl-D-glucosamine; Gly-Met; Ornithine; L-Arginine; Cu2+; Pb; Co2+; TRHL; D-Mannose; Sucrose; Gly-Phe; Urea; Maltose; ala-L-Thr-L; gly-pro-L; Ursin; H2O; CO2; O2; Menaquinone 7; AMP; Myristic acid; dATP; Thiamin; ocdca; Lanosterol; L-Tryptophan; Cobinamide; Spermidine; CoA; CMP; ddca; NADP; TTP; GTP; Adenosine; dGTP; K+; Heme; L-Lysine; Folate; Aminoethanol; Niacin; Ca2+; Riboflavin; S-Adenosyl-L-methionine.
Boundary reactions, cytosol_0, both ways: glycogen(n-1); Biomass.